Terpenoid backbone biosynthesis - Mesorhizobium sp. AR10
KEGG pathway mesu00900
Organism: Mesorhizobium sp. AR10 (Prokaryotes > Bacteria > Alphaproteobacteria > Mesorhizobium)
Genes are placed on KEGG's reference pathway by orthology. The organism may not use every step.
Only part of this genome's gene assignments is listed here.
Class: Metabolism > Metabolism of terpenoids and polyketides

C10-C20 isoprenoid biosynthesis, bacteria (module M00364, partly present)
1) Dimethylallyl diphosphate + Isopentenyl diphosphate => Geranyl diphosphate. Dimethylallyl diphosphate + Isopentenyl diphosphate <=> Diphosphate + Geranyl diphosphate (R01658, EC 2.5.1.1). Catalysed by farnesyl diphosphate synthase: LHFGNBLO_001541.
2) Geranyl diphosphate + Isopentenyl diphosphate => trans,trans-Farnesyl diphosphate. Geranyl diphosphate + Isopentenyl diphosphate <=> Diphosphate + trans,trans-Farnesyl diphosphate (R02003, EC 2.5.1.10). Catalysed by farnesyl diphosphate synthase: LHFGNBLO_001541.
3) trans,trans-Farnesyl diphosphate + Isopentenyl diphosphate => Geranylgeranyl diphosphate. Reaction R02061.

Further reactions
- Acetyl-CoA <=> Acetoacetyl-CoA. 2 Acetyl-CoA <=> CoA + Acetoacetyl-CoA (R00238, EC 2.3.1.9). Catalysed by acetyl-CoA C-acetyltransferase: LHFGNBLO_000236.
- D-Glyceraldehyde 3-phosphate + Pyruvate <=> 1-Deoxy-D-xylulose 5-phosphate. Pyruvate + D-Glyceraldehyde 3-phosphate <=> 1-Deoxy-D-xylulose 5-phosphate + CO2 (R05636, EC 2.2.1.7). Catalysed by 1-deoxy-D-xylulose-5-phosphate synthase: dxs (LHFGNBLO_005425).
- 2-C-Methyl-D-erythritol 2,4-cyclodiphosphate => 1-Hydroxy-2-methyl-2-butenyl 4-diphosphate. 2-C-Methyl-D-erythritol 2,4-cyclodiphosphate + 2 Reduced ferredoxin <=> 1-Hydroxy-2-methyl-2-butenyl 4-diphosphate + H2O + 2 Oxidized ferredoxin (R08689, EC 1.17.7.1). Catalysed by (E)-4-hydroxy-3-methylbut-2-enyl-diphosphate synthase: ispG (LHFGNBLO_001535).
- 2-C-Methyl-D-erythritol 2,4-cyclodiphosphate => 1-Hydroxy-2-methyl-2-butenyl 4-diphosphate. 1-Hydroxy-2-methyl-2-butenyl 4-diphosphate + H2O + Oxidized flavodoxin <=> 2-C-Methyl-D-erythritol 2,4-cyclodiphosphate + Reduced flavodoxin (R10859, EC 1.17.7.3). Catalysed by (E)-4-hydroxy-3-methylbut-2-enyl-diphosphate synthase: ispG.
- 1-Hydroxy-2-methyl-2-butenyl 4-diphosphate => Isopentenyl diphosphate. 1-Hydroxy-2-methyl-2-butenyl 4-diphosphate + 2 Reduced ferredoxin + 2 H+ <=> Isopentenyl diphosphate + 2 Oxidized ferredoxin + H2O (R05884, EC 1.17.7.4). Catalysed by 4-hydroxy-3-methylbut-2-en-1-yl diphosphate reductase: ispH (LHFGNBLO_005407).
- 1-Hydroxy-2-methyl-2-butenyl 4-diphosphate => Dimethylallyl diphosphate. Dimethylallyl diphosphate + 2 Oxidized ferredoxin + H2O <=> 1-Hydroxy-2-methyl-2-butenyl 4-diphosphate + 2 Reduced ferredoxin + 2 H+ (R08210, EC 1.17.7.4). Catalysed by 4-hydroxy-3-methylbut-2-en-1-yl diphosphate reductase: ispH.
